Pathway: Glycine, serine and threonine metabolism - Xanthomonas citri pv. citri MN10
KEGG pathway xcw00260
Organism: Xanthomonas citri pv. citri MN10 (Prokaryotes > Bacteria > other Gammaproteobacteria > Xanthomonas)
Derived from the reference map by orthology, which does not show that the pathway is active here.
Class: Metabolism > Amino acid metabolism

## Threonine biosynthesis, aspartate => homoserine => threonine (module M00018, complete in this genome)
Step 1: L-Aspartate => 4-Phospho-L-aspartate. ATP + L-Aspartate <=> ADP + 4-Phospho-L-aspartate (R00480, EC 2.7.2.4). Catalysed by bifunctional aspartokinase / homoserine dehydrogenase 1: J162_01964; bifunctional diaminopimelate decarboxylase / aspartate kinase: J162_03074.
Step 2: 4-Phospho-L-aspartate => L-Aspartate 4-semialdehyde. L-Aspartate 4-semialdehyde + Orthophosphate + NADP+ <=> 4-Phospho-L-aspartate + NADPH + H+ (R02291, EC 1.2.1.11). Catalysed by aspartate-semialdehyde dehydrogenase: J162_02891.
Step 3: L-Aspartate 4-semialdehyde <=> L-Homoserine. L-Homoserine + NAD+ <=> L-Aspartate 4-semialdehyde + NADH + H+ (R01773, EC 1.1.1.3). Catalysed by homoserine dehydrogenase: J162_03203; bifunctional aspartokinase / homoserine dehydrogenase 1: J162_01964. Alternatively: L-Homoserine + NADP+ <=> L-Aspartate 4-semialdehyde + NADPH + H+ (R01775, EC 1.1.1.3). Catalysed by homoserine dehydrogenase: J162_03203; bifunctional aspartokinase / homoserine dehydrogenase 1: J162_01964.
Step 4: L-Homoserine => O-Phospho-L-homoserine. ATP + L-Homoserine <=> ADP + O-Phospho-L-homoserine (R01771, EC 2.7.1.39). Catalysed by homoserine kinase: J162_01965.
Step 5: O-Phospho-L-homoserine => L-Threonine. O-Phospho-L-homoserine + H2O <=> L-Threonine + Orthophosphate (R01466, EC 4.2.3.1). Catalysed by threonine synthase: J162_01967.

## Betaine biosynthesis, choline => betaine (module M00555, complete in this genome)
Step 1: Choline => Betaine aldehyde. Choline + Acceptor <=> Betaine aldehyde + Reduced acceptor (R01025, EC 1.1.99.1). Catalysed by choline dehydrogenase: J162_00836.
Step 2: Betaine aldehyde => Betaine. Betaine aldehyde + NAD+ + H2O <=> Betaine + NADH + 2 H+ (R02565, EC 1.2.1.8). Catalysed by betaine-aldehyde dehydrogenase: J162_00837. Alternatively: Betaine aldehyde + NADP+ + H2O <=> Betaine + NADPH + 2 H+ (R02566, EC 1.2.1.8). Catalysed by betaine-aldehyde dehydrogenase: J162_00837.

## Glycine cleavage system (module M00621, complete in this genome)
Step 1: Glycine + Lipoylprotein <=> [Protein]-S8-aminomethyldihydrolipoyllysine + CO2 (R03425, EC 1.4.4.2). Catalysed by glycine cleavage system P protein (glycine dehydrogenase): J162_01349.
Step 2: [Protein]-S8-aminomethyldihydrolipoyllysine + Tetrahydrofolate <=> Dihydrolipoylprotein + 5,10-Methylenetetrahydrofolate + Ammonia (R04125, EC 2.1.2.10). Catalysed by glycine cleavage system T protein (aminomethyltransferase): J162_03226.
Step 3: Dihydrolipoylprotein => Lipoylprotein. Dihydrolipoylprotein + NAD+ <=> Lipoylprotein + NADH + H+ (R03815, EC 1.8.1.4). Catalysed by dihydrolipoyl dehydrogenase: J162_03821, J162_01681.
Step 4: From the substrate of step 2: Glycine + Tetrahydrofolate => Ammonia + 5,10-Methylenetetrahydrofolate. Glycine + Tetrahydrofolate + NAD+ <=> 5,10-Methylenetetrahydrofolate + Ammonia + CO2 + NADH + H+ (R01221, EC 1.4.1.27). Catalysed by glycine cleavage system P protein (glycine dehydrogenase): J162_01349; dihydrolipoyl dehydrogenase: J162_03821, J162_01681; glycine cleavage system T protein (aminomethyltransferase): J162_03226; glycine cleavage system H protein: J162_03225.

## Cysteine biosynthesis, homocysteine + serine => cysteine (module M00338, complete in this genome)
Step 1: L-Serine + L-Homocysteine => L-Cystathionine. L-Serine + L-Homocysteine <=> L-Cystathionine + H2O (R01290, EC 4.2.1.22). Catalysed by cystathionine beta-synthase: J162_03766.
Step 2: L-Cystathionine <=> L-Cysteine. L-Cystathionine + H2O <=> L-Cysteine + Ammonia + 2-Oxobutanoate (R01001, EC 4.4.1.1). Catalysed by cystathionine gamma-lyase: J162_03765.

## Serine biosynthesis, glycerate-3P => serine (module M00020, partly present)
Step 1: 3-Phospho-D-glycerate <=> 3-Phosphonooxypyruvate. 3-Phospho-D-glycerate + NAD+ <=> 3-Phosphonooxypyruvate + NADH + H+ (R01513, EC 1.1.1.95). Catalysed by D-3-phosphoglycerate dehydrogenase / 2-oxoglutarate reductase: J162_00132, J162_01988.
Step 2: 3-Phosphonooxypyruvate <=> O-Phospho-L-serine. O-Phospho-L-serine + 2-Oxoglutarate <=> 3-Phosphonooxypyruvate + L-Glutamate (R04173, EC 2.6.1.52). Catalysed by phosphoserine aminotransferase: J162_01797.
Step 3: O-Phospho-L-serine => L-Serine. Reaction R00582. No gene is listed for this step.

## Further reactions
Glycine <=> L-Serine. 5,10-Methylenetetrahydrofolate + Glycine + H2O <=> Tetrahydrofolate + L-Serine (R00945, EC 2.1.2.1). Catalysed by glycine hydroxymethyltransferase: J162_00862.
L-Serine => Pyruvate. L-Serine <=> Pyruvate + Ammonia (R00220, EC 4.3.1.17, 4.3.1.19). Catalysed by L-serine dehydratase: J162_03201; threonine dehydratase: J162_00497, J162_03619.
L-Threonine <=> Glycine. L-Threonine <=> Glycine + Acetaldehyde (R00751, EC 4.1.2.48). Catalysed by threonine aldolase: J162_00596.
Glycine <=> L-2-Amino-3-oxobutanoic acid. Acetyl-CoA + Glycine <=> CoA + L-2-Amino-3-oxobutanoic acid (R00371, EC 2.3.1.29). Catalysed by glycine C-acetyltransferase: J162_01138.
Aminoacetone => Methylglyoxal. Aminoacetone + H2O + Oxygen <=> Methylglyoxal + Ammonia + Hydrogen peroxide (R02529, EC 1.4.3.4). Catalysed by monoamine oxidase: J162_03590.
Glycine <=> L-Allothreonine. L-Allothreonine <=> Glycine + Acetaldehyde (R06171, EC 4.1.2.48). Catalysed by threonine aldolase: J162_00596.
L-Threonine => 2-Oxobutanoate. L-Threonine <=> 2-Oxobutanoate + Ammonia (R00996, EC 4.3.1.19). Catalysed by threonine dehydratase: J162_00497, J162_03619.
L-Threonine => L-2-Amino-3-oxobutanoic acid. L-Threonine + NAD+ <=> L-2-Amino-3-oxobutanoic acid + NADH + H+ (R01465, EC 1.1.1.103). Catalysed by threonine 3-dehydrogenase: J162_01144.
L-Serine <=> D-Serine (R00589, EC 5.1.1.10). Catalysed by amino-acid racemase: J162_01946.
L-Serine => L-Cysteine. L-Serine + Hydrogen sulfide <=> L-Cysteine + H2O (R00891, EC 4.2.1.22). Catalysed by cystathionine beta-synthase: J162_03766.
L-Serine => Phosphatidylserine. CDP-diacylglycerol + L-Serine <=> CMP + Phosphatidylserine (R01800, EC 2.7.8.8). Catalysed by CDP-diacylglycerol---serine O-phosphatidyltransferase: J162_03727, J162_02195.
L-Serine => L-Tryptophan. L-Serine + Indoleglycerol phosphate <=> L-Tryptophan + D-Glyceraldehyde 3-phosphate + H2O (R02722, EC 4.2.1.20). Catalysed by tryptophan synthase alpha chain: J162_02882; tryptophan synthase beta chain: J162_02884.
D-Glycerate <=> Hydroxypyruvate. D-Glycerate + NAD+ <=> Hydroxypyruvate + NADH + H+ (R01388, EC 1.1.1.81). Catalysed by glyoxylate/hydroxypyruvate/2-ketogluconate reductase: J162_02892.
D-Glycerate <=> Hydroxypyruvate. D-Glycerate + NADP+ <=> Hydroxypyruvate + NADPH + H+ (R01392, EC 1.1.1.79, 1.1.1.81). Catalysed by glyoxylate/hydroxypyruvate/2-ketogluconate reductase: J162_02892.
D-Glycerate => 2-Phospho-D-glycerate. D-Glycerate + ATP <=> 2-Phospho-D-glycerate + ADP (R08572, EC 2.7.1.165). Catalysed by glycerate 2-kinase: J162_04498.
2-Phospho-D-glycerate <=> 3-Phospho-D-glycerate (R01518, EC 5.4.2.11). Catalysed by 2,3-bisphosphoglycerate-dependent phosphoglycerate mutase: J162_03043.

## Modules complete in this genome
Cysteine biosynthesis, homocysteine + serine => cysteine (M00338)
Threonine biosynthesis, aspartate => homoserine => threonine (M00018)
Betaine biosynthesis, choline => betaine (M00555)
Glycine cleavage system (M00621)
